AGORA2 Streptococcus pneumoniae SP23 BS72: Drug metabolism
Organism: Streptococcus pneumoniae SP23 BS72
5 reactions and 3 genes.

- Chloramphenicol + H+ + NADPH ⇌ H2O + NADP+ + Nitrosochloramphenicol in the cytosol. Chloramphenicol Microbiota nitroreduction, encoded by 406563.4.1333.peg.
- Clonazepam + 3 H+ + 3 NADPH ⇌ 7-Aminoclonazepam + 2 H2O + 3 NADP+ in the cytosol. Clonazepam Microbiota nitroreduction, encoded by 406563.4.1333.peg.
- Gemcitabine + H2O + H+ → 2,2-Difluorodeoxyuridine + Ammonium in the cytosol. Cytidine Deaminase (Gemcitabine), encoded by 406563.4.1431.peg.
- H2O + Lactulose → D-Fructose + D-Galactose in the extracellular space. B-Galactosidase (Lactulose), Extracellular, encoded by 406563.4.881_8.peg.
- 3 H+ + 3 NADPH + Nitrazepam, Benzalin, Neozepam ⇌ 7-Amino Nitrozepam + 2 H2O + 3 NADP+ in the cytosol. Nitrazepam Microbiota nitroreduction, encoded by 406563.4.1333.peg.